One subsystem of Gut microbiome atlas model msp_0020, a genome-scale metabolic model of [Clostridium] clostridioforme 1 (metagenomic species pangenome msp_0020): 4 reactions.
The model file names no subsystems; reactions are grouped by the subsystem or pathway that their identifiers have in BiGG, VMH, KEGG or MetaCyc, so a group may be only a fragment of its pathway.

1. Cortolone:NAD+ oxidoreductase, EC 1.1.1.53
   NADH + H+ + Urocortisone => NAD + Cortolone  (cytosol)

2. Cortol:NAD+ oxidoreductase, EC 1.1.1.53
   NADH + H+ + Urocortisol => NAD + Cortol  (cytosol)

3. 3alpha,20alpha,21-Trihydroxy-5beta-pregnane-11-one:NAD+, EC 1.1.1.53
   NADH + H+ + 5beta-Pregnane-3alpha,21-diol-11,20-dione => NAD + 3alpha,20alpha,21-Trihydroxy-5beta-pregnane-11-one  (cytosol)

4. Pregnanediol:NAD+ oxidoreductase, EC 1.1.1.53
   NADH + H+ + 3alpha-Hydroxy-5beta-pregnane-20-one => NAD + Diol  (cytosol)

Subsystem: Steroid hormone biosynthesis